2-Oxocarboxylic acid metabolism - Achromobacter denitrificans
KEGG pathway adt01210
Organism: Achromobacter denitrificans (Prokaryotes > Bacteria > Betaproteobacteria > Achromobacter)
Projected from a reference pathway through KEGG orthologs, so not all of it need apply to this organism.
Class: Pathway map

Valine/isoleucine biosynthesis, pyruvate => valine / 2-oxobutanoate => isoleucine (module M00019, complete in this genome)
Step 1: Pyruvate => (S)-2-Acetolactate. (S)-2-Acetolactate + CO2 <=> 2 Pyruvate (R00226, EC 2.2.1.6). Catalysed by acetolactate synthase I/II/III large subunit: APT56_00615, APT56_04405, APT56_05875, APT56_09935, APT56_15585, APT56_22140, APT56_22235; acetolactate synthase I/III small subunit: APT56_05880.
Step 2: (S)-2-Acetolactate <=> 3-Hydroxy-3-methyl-2-oxobutanoic acid (R05071, EC 1.1.1.86). Catalysed by ketol-acid reductoisomerase: APT56_05885.
Step 3: 3-Hydroxy-3-methyl-2-oxobutanoic acid => (R)-2,3-Dihydroxy-3-methylbutanoate. (R)-2,3-Dihydroxy-3-methylbutanoate + NADP+ <=> 3-Hydroxy-3-methyl-2-oxobutanoic acid + NADPH + H+ (R04440, EC 1.1.1.86). Catalysed by ketol-acid reductoisomerase: APT56_05885.
  Alternative to steps 2-3: (S)-2-Acetolactate => (R)-2,3-Dihydroxy-3-methylbutanoate. (R)-2,3-Dihydroxy-3-methylbutanoate + NADP+ <=> (S)-2-Acetolactate + NADPH + H+ (R04439, EC 1.1.1.86). Catalysed by ketol-acid reductoisomerase: APT56_05885.
Step 4: (R)-2,3-Dihydroxy-3-methylbutanoate => 3-Methyl-2-oxobutanoic acid. (R)-2,3-Dihydroxy-3-methylbutanoate <=> 3-Methyl-2-oxobutanoic acid + H2O (R04441, EC 4.2.1.9). Catalysed by dihydroxy-acid dehydratase: APT56_04215, APT56_25890.
Step 5: 3-Methyl-2-oxobutanoic acid <=> L-Valine. L-Valine + 2-Oxoglutarate <=> 3-Methyl-2-oxobutanoic acid + L-Glutamate (R01214, EC 2.6.1.42). Catalysed by branched-chain amino acid aminotransferase: APT56_05380, APT56_06610.
Step 6: New starting compound: 2-Oxobutanoate => (S)-2-Aceto-2-hydroxybutanoate. Pyruvate + 2-Oxobutanoate <=> (S)-2-Aceto-2-hydroxybutanoate + CO2 (R08648, EC 2.2.1.6). Catalysed by acetolactate synthase I/II/III large subunit: APT56_00615, APT56_04405, APT56_05875, APT56_09935, APT56_15585, APT56_22140, APT56_22235; acetolactate synthase I/III small subunit: APT56_05880.
Step 7: (S)-2-Aceto-2-hydroxybutanoate <=> (R)-3-Hydroxy-3-methyl-2-oxopentanoate (R05069, EC 1.1.1.86). Catalysed by ketol-acid reductoisomerase: APT56_05885.
Step 8: (R)-3-Hydroxy-3-methyl-2-oxopentanoate => (R)-2,3-Dihydroxy-3-methylpentanoate. (R)-2,3-Dihydroxy-3-methylpentanoate + NADP+ <=> (R)-3-Hydroxy-3-methyl-2-oxopentanoate + NADPH + H+ (R05068, EC 1.1.1.86). Catalysed by ketol-acid reductoisomerase: APT56_05885.
Step 9: (R)-2,3-Dihydroxy-3-methylpentanoate => (S)-3-Methyl-2-oxopentanoic acid. (R)-2,3-Dihydroxy-3-methylpentanoate <=> (S)-3-Methyl-2-oxopentanoic acid + H2O (R05070, EC 4.2.1.9). Catalysed by dihydroxy-acid dehydratase: APT56_04215, APT56_25890.
Step 10: (S)-3-Methyl-2-oxopentanoic acid <=> L-Isoleucine. L-Isoleucine + 2-Oxoglutarate <=> (S)-3-Methyl-2-oxopentanoic acid + L-Glutamate (R02199, EC 2.6.1.42). Catalysed by branched-chain amino acid aminotransferase: APT56_05380, APT56_06610.

Citrate cycle, first carbon oxidation, oxaloacetate => 2-oxoglutarate (module M00010, complete in this genome)
Step 1: Oxaloacetate + Acetyl-CoA => Citrate. Citrate + CoA <=> Acetyl-CoA + H2O + Oxaloacetate (R00351, EC 2.3.3.1, 2.3.3.5). Catalysed by citrate synthase: gltA (APT56_07185), APT56_16040, APT56_26110; 2-methylcitrate synthase: APT56_07140.
Step 2: Citrate => Isocitrate. Citrate <=> cis-Aconitate + H2O (R01325, EC 4.2.1.3). Catalysed by aconitate hydratase 2 / 2-methylisocitrate dehydratase: APT56_21740; aconitate hydratase A / 2-methylisocitrate dehydratase: acnA (APT56_19695), APT56_23520. Then: Isocitrate <=> cis-Aconitate + H2O (R01900, EC 4.2.1.3). Catalysed by aconitate hydratase 2 / 2-methylisocitrate dehydratase: APT56_21740; aconitate hydratase A / 2-methylisocitrate dehydratase: acnA, APT56_23520. Alternatively: Citrate <=> Isocitrate (R01324, EC 4.2.1.3). Catalysed by aconitate hydratase 2 / 2-methylisocitrate dehydratase: APT56_21740; aconitate hydratase A / 2-methylisocitrate dehydratase: acnA, APT56_23520.
Step 3: Isocitrate => 2-Oxoglutarate. Isocitrate + NADP+ <=> Oxalosuccinate + NADPH + H+ (R01899, EC 1.1.1.42). Catalysed by isocitrate dehydrogenase: APT56_05655, APT56_13425. Then: Oxalosuccinate <=> 2-Oxoglutarate + CO2 (R00268, EC 1.1.1.42). Catalysed by isocitrate dehydrogenase: APT56_05655, APT56_13425. Alternatively: Isocitrate + NADP+ <=> 2-Oxoglutarate + CO2 + NADPH + H+ (R00267, EC 1.1.1.42). Catalysed by isocitrate dehydrogenase: APT56_05655, APT56_13425.

Ornithine biosynthesis, glutamate => ornithine (module M00028, complete in this genome)
Step 1: L-Glutamate => N-Acetyl-L-glutamate. Acetyl-CoA + L-Glutamate <=> CoA + N-Acetyl-L-glutamate (R00259, EC 2.3.1.1). Catalysed by glutamate N-acetyltransferase / amino-acid N-acetyltransferase: argJ (APT56_02995); amino-acid N-acetyltransferase: APT56_09040.
Step 2: N-Acetyl-L-glutamate => N-Acetyl-L-glutamate 5-phosphate. ATP + N-Acetyl-L-glutamate <=> ADP + N-Acetyl-L-glutamate 5-phosphate (R02649, EC 2.7.2.8). Catalysed by acetylglutamate kinase: APT56_26735.
Step 3: N-Acetyl-L-glutamate 5-phosphate => N-Acetyl-L-glutamate 5-semialdehyde. N-Acetyl-L-glutamate 5-semialdehyde + Orthophosphate + NADP+ <=> N-Acetyl-L-glutamate 5-phosphate + NADPH + H+ (R03443, EC 1.2.1.38). Catalysed by N-acetyl-gamma-glutamyl-phosphate reductase: APT56_03490, APT56_13285.
Step 4: N-Acetyl-L-glutamate 5-semialdehyde => N-Acetylornithine. N-Acetylornithine + 2-Oxoglutarate <=> N-Acetyl-L-glutamate 5-semialdehyde + L-Glutamate (R02283, EC 2.6.1.11). Catalysed by acetylornithine/N-succinyldiaminopimelate aminotransferase: argD (APT56_00700), APT56_08885.
Step 5: N-Acetylornithine => L-Ornithine. N-Acetylornithine + H2O <=> Acetate + L-Ornithine (R00669, EC 3.5.1.16). Catalysed by acetylornithine deacetylase: APT56_06700, APT56_17360, APT56_19445, APT56_22350. Alternatively: N-Acetylornithine + L-Glutamate <=> L-Ornithine + N-Acetyl-L-glutamate (R02282, EC 2.3.1.35). Catalysed by glutamate N-acetyltransferase / amino-acid N-acetyltransferase: argJ.

Leucine biosynthesis, 2-oxoisovalerate => 2-oxoisocaproate (module M00432, complete in this genome)
Step 1: 3-Methyl-2-oxobutanoic acid + Acetyl-CoA => alpha-Isopropylmalate. alpha-Isopropylmalate + CoA <=> Acetyl-CoA + 3-Methyl-2-oxobutanoic acid + H2O (R01213, EC 2.3.3.13). Catalysed by 2-isopropylmalate synthase: APT56_00955, APT56_25900.
Step 2: alpha-Isopropylmalate => (2R,3S)-3-Isopropylmalate. alpha-Isopropylmalate <=> 2-Isopropylmaleate + H2O (R03968, EC 4.2.1.33). Catalysed by 3-isopropylmalate/(R)-2-methylmalate dehydratase large subunit: APT56_09780, APT56_27105; 3-isopropylmalate/(R)-2-methylmalate dehydratase small subunit: APT56_09785, APT56_27100. Then: (2R,3S)-3-Isopropylmalate <=> 2-Isopropylmaleate + H2O (R04001, EC 4.2.1.33). Catalysed by 3-isopropylmalate/(R)-2-methylmalate dehydratase large subunit: APT56_09780, APT56_27105; 3-isopropylmalate/(R)-2-methylmalate dehydratase small subunit: APT56_09785, APT56_27100.
Step 3: (2R,3S)-3-Isopropylmalate => 4-Methyl-2-oxopentanoate. (2R,3S)-3-Isopropylmalate + NAD+ <=> (2S)-2-Isopropyl-3-oxosuccinate + NADH + H+ (R04426, EC 1.1.1.85). Catalysed by 3-isopropylmalate dehydrogenase: APT56_09790. Then: 4-Methyl-2-oxopentanoate + CO2 <=> (2S)-2-Isopropyl-3-oxosuccinate (R01652). Non-enzymatic.

Ectoine biosynthesis, aspartate => ectoine (module M00033, complete in this genome)
Step 1: L-Aspartate => 4-Phospho-L-aspartate. ATP + L-Aspartate <=> ADP + 4-Phospho-L-aspartate (R00480, EC 2.7.2.4). Catalysed by aspartate kinase: APT56_20235.
Step 2: 4-Phospho-L-aspartate => L-Aspartate 4-semialdehyde. L-Aspartate 4-semialdehyde + Orthophosphate + NADP+ <=> 4-Phospho-L-aspartate + NADPH + H+ (R02291, EC 1.2.1.11). Catalysed by aspartate-semialdehyde dehydrogenase: APT56_09795.
Step 3: L-Aspartate 4-semialdehyde => L-2,4-Diaminobutanoate. L-Glutamate + L-Aspartate 4-semialdehyde <=> 2-Oxoglutarate + L-2,4-Diaminobutanoate (R06977, EC 2.6.1.76). Catalysed by diaminobutyrate-2-oxoglutarate transaminase: APT56_09390.
Step 4: L-2,4-Diaminobutanoate => N(gamma)-Acetyldiaminobutyrate. L-2,4-Diaminobutanoate + Acetyl-CoA <=> N(gamma)-Acetyldiaminobutyrate + CoA (R06978, EC 2.3.1.178). Catalysed by L-2,4-diaminobutyric acid acetyltransferase: APT56_09385.
Step 5: N(gamma)-Acetyldiaminobutyrate => Ectoine. N(gamma)-Acetyldiaminobutyrate <=> H2O + Ectoine (R06979, EC 4.2.1.108). Catalysed by L-ectoine synthase: ectC (APT56_09395).

Isoleucine biosynthesis, pyruvate => 2-oxobutanoate (module M00535, partly present)
Step 1: Pyruvate => (R)-2-Methylmalate. Reaction R07399. No gene is listed for this step.
Step 2: (R)-2-Methylmalate => 2-Methylmaleate. (R)-2-Methylmalate <=> 2-Methylmaleate + H2O (R03896, EC 4.2.1.35). Catalysed by 3-isopropylmalate/(R)-2-methylmalate dehydratase large subunit: APT56_09780, APT56_27105; 3-isopropylmalate/(R)-2-methylmalate dehydratase small subunit: APT56_09785, APT56_27100.
Step 3: 2-Methylmaleate => D-erythro-3-Methylmalate. 2-Methylmaleate + H2O <=> D-erythro-3-Methylmalate (R03898, EC 4.2.1.35). Catalysed by 3-isopropylmalate/(R)-2-methylmalate dehydratase large subunit: APT56_09780, APT56_27105; 3-isopropylmalate/(R)-2-methylmalate dehydratase small subunit: APT56_09785, APT56_27100.
Step 4: D-erythro-3-Methylmalate => 2-Oxobutanoate. 2-Oxobutanoate + CO2 + NADH + H+ <=> D-erythro-3-Methylmalate + NAD+ (R00994, EC 1.1.1.85). Catalysed by 3-isopropylmalate dehydrogenase: APT56_09790.

Further reactions
  Links 2-Oxoglutarate + L-Phenylalanine and L-Glutamate + Phenylpyruvate. L-Phenylalanine + 2-Oxoglutarate <=> Phenylpyruvate + L-Glutamate (R00694, EC 2.6.1.1). Catalysed by aspartate aminotransferase: APT56_03205, APT56_13160, APT56_13490, APT56_15700.
  Links 2-Oxoglutarate + L-Tyrosine and L-Glutamate + 3-(4-Hydroxyphenyl)pyruvate. L-Tyrosine + 2-Oxoglutarate <=> 3-(4-Hydroxyphenyl)pyruvate + L-Glutamate (R00734, EC 2.6.1.1). Catalysed by aspartate aminotransferase: APT56_03205, APT56_13160, APT56_13490, APT56_15700.
  2-Oxoglutarate => Succinyl-CoA. 2-Oxoglutarate + CoA + NAD+ <=> Succinyl-CoA + CO2 + NADH + H+ (R08549, EC 1.2.1.105). Catalysed by 2-oxoglutarate dehydrogenase E1 component: sucA (APT56_07240); dihydrolipoyl dehydrogenase: APT56_07250, APT56_11580, APT56_11845, APT56_15120, APT56_25880; 2-oxoglutarate dehydrogenase E2 component (dihydrolipoamide succinyltransferase): APT56_07245.
  2-Oxoadipate => Glutaryl-CoA. 2-Oxoadipate + CoA + NAD+ <=> Glutaryl-CoA + CO2 + NADH + H+ (R01933, EC 1.2.1.-). Catalysed by dihydrolipoyl dehydrogenase: APT56_07250, APT56_11580, APT56_11845, APT56_15120, APT56_25880; 2-oxoglutarate dehydrogenase E2 component (dihydrolipoamide succinyltransferase): APT56_07245.
  2-Oxoadipate <=> L-2-Aminoadipate. L-2-Aminoadipate + 2-Oxoglutarate <=> 2-Oxoadipate + L-Glutamate (R01939, EC 2.6.1.39). Catalysed by 2-aminoadipate transaminase: APT56_26545, APT56_27485.
  Pyruvate => Acetyl-CoA. Pyruvate + CoA + NAD+ <=> Acetyl-CoA + CO2 + NADH + H+ (R00209, EC 1.2.1.104). Catalysed by pyruvate dehydrogenase E1 component: APT56_07205, aceE (APT56_10775), aceE (APT56_11835); dihydrolipoyl dehydrogenase: APT56_07250, APT56_11580, APT56_11845, APT56_15120, APT56_25880; pyruvate dehydrogenase E2 component (dihydrolipoyllysine-residue acetyltransferase): APT56_11840, APT56_25875.
  3-Methyl-2-oxobutanoic acid => 2-Methylpropanoyl-CoA. 3-Methyl-2-oxobutanoic acid + CoA + NAD+ <=> 2-Methylpropanoyl-CoA + CO2 + NADH + H+ (R01210, EC 1.2.1.25). Catalysed by 2-oxoisovalerate dehydrogenase E1 component subunit alpha: APT56_11565; 2-oxoisovalerate dehydrogenase E1 component subunit beta: APT56_11570; dihydrolipoyl dehydrogenase: APT56_07250, APT56_11580, APT56_11845, APT56_15120, APT56_25880; 2-oxoisovalerate dehydrogenase E2 component (dihydrolipoyl transacylase): APT56_11575; 2-oxoisovalerate dehydrogenase E1 component: APT56_25865.
  2-Oxobutanoate <=> (S)-2-Aminobutanoate. (S)-2-Aminobutanoate + 2-Oxoglutarate <=> 2-Oxobutanoate + L-Glutamate (R10991, EC 2.6.1.42). Catalysed by branched-chain amino acid aminotransferase: APT56_05380, APT56_06610.
  (S)-3-Methyl-2-oxopentanoic acid => (S)-2-Methylbutanoyl-CoA. (S)-3-Methyl-2-oxopentanoic acid + CoA + NAD+ <=> (S)-2-Methylbutanoyl-CoA + CO2 + NADH + H+ (R03171, EC 1.2.1.25). Catalysed by 2-oxoisovalerate dehydrogenase E1 component subunit alpha: APT56_11565; 2-oxoisovalerate dehydrogenase E1 component subunit beta: APT56_11570; dihydrolipoyl dehydrogenase: APT56_07250, APT56_11580, APT56_11845, APT56_15120, APT56_25880; 2-oxoisovalerate dehydrogenase E2 component (dihydrolipoyl transacylase): APT56_11575; 2-oxoisovalerate dehydrogenase E1 component: APT56_25865.
  Oxaloacetate <=> L-Aspartate. L-Aspartate + 2-Oxoglutarate <=> Oxaloacetate + L-Glutamate (R00355, EC 2.6.1.1). Catalysed by aspartate aminotransferase: APT56_03205, APT56_13160, APT56_13490, APT56_15700.
  alpha-Isopropylmalate => (2R,3S)-3-Isopropylmalate. (2R,3S)-3-Isopropylmalate <=> alpha-Isopropylmalate (R10170, EC 4.2.1.33). Catalysed by 3-isopropylmalate/(R)-2-methylmalate dehydratase large subunit: APT56_09780, APT56_27105; 3-isopropylmalate/(R)-2-methylmalate dehydratase small subunit: APT56_09785, APT56_27100.
  (2R,3S)-3-Isopropylmalate => 4-Methyl-2-oxopentanoate. (2R,3S)-3-Isopropylmalate + NAD+ <=> 4-Methyl-2-oxopentanoate + CO2 + NADH + H+ (R10052, EC 1.1.1.85). Catalysed by 3-isopropylmalate dehydrogenase: APT56_09790.
  4-Methyl-2-oxopentanoate <=> L-Leucine. L-Leucine + 2-Oxoglutarate <=> 4-Methyl-2-oxopentanoate + L-Glutamate (R01090, EC 2.6.1.42). Catalysed by branched-chain amino acid aminotransferase: APT56_05380, APT56_06610.
  4-Methyl-2-oxopentanoate => 3-Methylbutanoyl-CoA. 4-Methyl-2-oxopentanoate + CoA + NAD+ <=> 3-Methylbutanoyl-CoA + CO2 + NADH + H+ (R01651, EC 1.2.1.25). Catalysed by 2-oxoisovalerate dehydrogenase E1 component subunit alpha: APT56_11565; 2-oxoisovalerate dehydrogenase E1 component subunit beta: APT56_11570; dihydrolipoyl dehydrogenase: APT56_07250, APT56_11580, APT56_11845, APT56_15120, APT56_25880; 2-oxoisovalerate dehydrogenase E2 component (dihydrolipoyl transacylase): APT56_11575; 2-oxoisovalerate dehydrogenase E1 component: APT56_25865.
  L-Alanine <=> Pyruvate. L-Alanine + Glyoxylate <=> Pyruvate + Glycine (R00369, EC 2.6.1.-). Catalysed by 2-aminoadipate transaminase: APT56_26545, APT56_27485.
  2-(2'-Methylthio)ethylmalic acid <=> 3-(2'-Methylthio)ethylmalic acid (R08620, EC 4.2.1.170). Catalysed by 3-isopropylmalate/(R)-2-methylmalate dehydratase large subunit: APT56_09780, APT56_27105.
  Links 2-Oxo-5-methylthiopentanoic acid and Homomethionine. 2-Oxo-5-methylthiopentanoic acid + L-Amino acid <=> Homomethionine + 2-Oxo acid (R08622, EC 2.6.1.-). Catalysed by branched-chain amino acid aminotransferase: APT56_05380, APT56_06610.
  2-(3'-Methylthio)propylmalic acid <=> 3-(3'-Methylthio)propylmalic acid (R08624, EC 4.2.1.170). Catalysed by 3-isopropylmalate/(R)-2-methylmalate dehydratase large subunit: APT56_09780, APT56_27105.
  Links 2-Oxo-6-methylthiohexanoic acid and Dihomomethionine. 2-Oxo-6-methylthiohexanoic acid + L-Amino acid <=> Dihomomethionine + 2-Oxo acid (R08626, EC 2.6.1.-). Catalysed by branched-chain amino acid aminotransferase: APT56_05380, APT56_06610.
  2-(4'-Methylthio)butylmalic acid <=> 3-(4'-Methylthio)butylmalic acid (R08628, EC 4.2.1.170). Catalysed by 3-isopropylmalate/(R)-2-methylmalate dehydratase large subunit: APT56_09780, APT56_27105.
  2-(5'-Methylthio)pentylmalic acid <=> 3-(5'-Methylthio)pentylmalic acid (R08634, EC 4.2.1.170). Catalysed by 3-isopropylmalate/(R)-2-methylmalate dehydratase large subunit: APT56_09780, APT56_27105.
  2-(6'-Methylthio)hexylmalic acid <=> 3-(6'-Methylthio)hexylmalic acid (R08641, EC 4.2.1.170). Catalysed by 3-isopropylmalate/(R)-2-methylmalate dehydratase large subunit: APT56_09780, APT56_27105.
  2-(7'-Methylthio)heptylmalic acid <=> 3-(7'-Methylthio)heptylmalic acid (R08645, EC 4.2.1.170). Catalysed by 3-isopropylmalate/(R)-2-methylmalate dehydratase large subunit: APT56_09780, APT56_27105.

Modules complete in this genome
  Valine/isoleucine biosynthesis, pyruvate => valine / 2-oxobutanoate => isoleucine (M00019)
  Ornithine biosynthesis, glutamate => ornithine (M00028)
  Ectoine biosynthesis, aspartate => ectoine (M00033)
  Citrate cycle, first carbon oxidation, oxaloacetate => 2-oxoglutarate (M00010)
  Citrate cycle, second carbon oxidation, 2-oxoglutarate => oxaloacetate (M00011)
  Leucine biosynthesis, 2-oxoisovalerate => 2-oxoisocaproate (M00432)
  Pyruvate oxidation, pyruvate => acetyl-CoA (M00307)
